One subsystem of 120959.22 (emmamglass/ProbioticsAndWomensHealth), a genome-scale metabolic model of Mycobacterium kubicae: 4 reactions and 17 genes.
The model file names no subsystems; reactions are grouped by the subsystem or pathway that their identifiers have in BiGG, VMH, KEGG or MetaCyc, so a group may be only a fragment of its pathway.
Identifiers like spe:Spro_0243 are KEGG genes, often of other species, which seem to stand in for this genome's matching genes.

1. Dienelactone Hydrolase, EC 3.1.1.45
   2-Chloro-5-methyl-cis-dienelactone + H2O <=> 2-Chloro-5-methylmaleylacetate + H+  (cytosol)
   Genes: spe:Spro_0243 or dpg:DESPIGER_0862 or mfj:MFLOJ_51790 or fri:FraEuI1c_3748 or mfj:MFLOJ_05630 or arh:AHiyo8_61620 or kal:KALB_5842 or mmi:MMAR_1955 or tpx:Turpa_0281 or mcx:BN42_30358 or mshg:MSG_03966

2. Dienelactone Hydrolase, EC 3.1.1.45
   3-Chloro-2-methylmaleylacetate + H+ => 3-Chloro-2-methyldienelactone + H2O  (cytosol)
   Genes: spe:Spro_0243 or dpg:DESPIGER_0862 or mfj:MFLOJ_51790 or fri:FraEuI1c_3748 or mfj:MFLOJ_05630 or arh:AHiyo8_61620 or kal:KALB_5842 or mmi:MMAR_1955 or tpx:Turpa_0281 or mcx:BN42_30358 or mshg:MSG_03966

3. rxn03867, EC 2.3.1.-, 2.3.1.M17
   Benzoylsuccinyl-CoA + CoA <=> Succinyl-CoA + Benzoyl-CoA  (cytosol)
   Genes: dto:TOL2_C04900 or tcl:Tchl_1385

4. rxn03868, EC 2.8.3.15
   Benzylsuccinate + Succinyl-CoA <=> Benzylsuccinyl-CoA + Succinate  (cytosol)
   Genes: amq:AMETH_4630 or bbr:BB4334 or hdh:G5B40_14185 or boz:DBV39_02110

Genes: spe:Spro_0243, dpg:DESPIGER_0862, mfj:MFLOJ_51790, fri:FraEuI1c_3748, mfj:MFLOJ_05630, arh:AHiyo8_61620, kal:KALB_5842, mmi:MMAR_1955, tpx:Turpa_0281, mcx:BN42_30358, mshg:MSG_03966, amq:AMETH_4630, bbr:BB4334, hdh:G5B40_14185, boz:DBV39_02110, dto:TOL2_C04900, tcl:Tchl_1385

Subsystem: Toluene degradation